Amino Acid Metabolism in Paenibacillus barengoltzii G22
Subsystem of EMBL GEMs Paenibacillus barengoltzii G22, a genome-scale metabolic model of Paenibacillus barengoltzii G22. It holds 4 reactions and 5 genes.
The model file names no subsystems; reactions are grouped by the subsystem or pathway that their identifiers have in BiGG, VMH, KEGG or MetaCyc, so a group may be only a fragment of its pathway.

- L-Alanine + H2O + Nicotinamide adenine dinucleotide => H+ + Nicotinamide adenine dinucleotide - reduced + Ammonium + Pyruvate in the cytosol. L-alanine dehydrogenase (EC 1.4.1.1), encoded by ald [WP_016313316_1].
- L-Aspartate 4-semialdehyde + H+ + Nicotinamide adenine dinucleotide phosphate - reduced + Putrescine => H2O + Nicotinamide adenine dinucleotide phosphate + Carboxyspermidine in the cytosol. Carboxyspermidine dehydrogenase (EC 1.5.1.43), encoded by C812_RS19985 [WP_016314463_1].
- H+ + Carboxyspermidine => CO2 + Spermidine in the cytosol. Carboxynorspermidine decarboxylase (EC 4.1.1.96), encoded by nspC [WP_016314464_1].
- N2-Acetyl-L-ornithine + L-Glutamate <=> N-Acetyl-L-glutamate + Ornithine in the cytosol. Ornithine transacetylase (EC 2.3.1.35), encoded by C812_RS05045 [WP_016311600_1] or argJ [WP_016314117_1].

Genes: ald, nspC, C812_RS19985, C812_RS05045, argJ